One subsystem of Clostridium difficile 630 (csbl/Jenior_CdifficileGENRE_2021), a genome-scale metabolic model of Clostridioides difficile 630: 6 reactions and 3 genes.
The model file names no subsystems; reactions are grouped by the subsystem or pathway that their identifiers have in BiGG, VMH, KEGG or MetaCyc, so a group may be only a fragment of its pathway.

1. acetyl-CoA:propanoyl-CoA 2-C-acetyltransferase, EC 2.3.1.16, 2.3.1.9
   Acetyl-CoA + Propionyl-CoA ⇌ CoA + 2-Methylacetoacetyl-CoA  (cytosol)
   Genes: 272563_._8_._peg_._3115

2. Leucine aminotransferase, EC 1.4.1.9
   H2O + NAD + L-Leucine → NADH + NH3 + H+ + 4MOP  (cytosol)

3. 4-methyl-2-oxopentanoate oxidoreductase, EC 1.2.7.7
   CoA + 4MOP + 2 Oxidizedferredoxin → CO2 + H+ + Isovaleryl-CoA + 2 Reducedferredoxin  (cytosol)
   Genes: SAMEA3375161_04237

4. L-valine aminotransferase
   2-Oxoglutarate + L-Valine ⇌ L-Glutamate + 3-Methyl-2-oxobutanoate  (cytosol)
   Genes: SAMEA3375161_04237

5. L-isoleucine aminotransferase, EC 2.6.1.42
   2-Oxoglutarate + L-Isoleucine ⇌ L-Glutamate + 3MOP  (cytosol)
   Genes: SAMEA3375161_04237

6. Methylmalonyl-CoA isomerase, EC 5.4.99.2
   Succinyl-CoA ⇌ D-methylmalonyl-CoA  (cytosol)
   Genes: CD630_10540

Subsystem: Valine, leucine and isoleucine degradation